# Cardiolipin Biosynthesis CL(i-12:0/a-15:0/i-18:0/i-20:0) (SMP0049997, PW050905)

Organism: Homo sapiens
Category: Disease

## Description
Cardiolipin (CL) is an important component of the inner mitochondrial membrane where it constitutes about 20% of the total lipid composition. It is essential for the optimal function of numerous enzymes that are involved in mitochondrial energy metabolism. (Wikipedia) Cardiolipin biosynthesis occurs mainly in the mitochondria, but there also exists an alternative synthesis route for CDP-diacylglycerol that takes place in the endoplasmic reticulum. This second route may supplement this pathway. All membrane-localized enzymes are coloured dark green in the image. First, dihydroxyacetone phosphate (or glycerone phosphate) from glycolysis is used by the cytosolic enzyme glycerol-3-phosphate dehydrogenase [NAD(+)] to synthesize sn-glycerol 3-phosphate. Second, the mitochondrial outer membrane enzyme glycerol-3-phosphate acyltransferase esterifies an acyl-group to the sn-1 position of sn-glycerol 3-phosphate to form 1-acyl-sn-glycerol 3-phosphate (lysophosphatidic acid or LPA). Third, the enzyme 1-acyl-sn-glycerol-3-phosphate acyltransferase converts LPA into phosphatidic acid (PA or 1,2-diacyl-sn-glycerol 3-phosphate) by esterifying an acyl-group to the sn-2 position of the glycerol backbone. PA is then transferred to the inner mitochondrial membrane to continue cardiolipin synthesis. Fourth, magnesium-dependent phosphatidate cytidylyltransferase catalyzes the conversion of PA into CDP-diacylglycerol. Fifth, CDP-diacylglycerol--glycerol-3-phosphate 3-phosphatidyltransferase synthesizes phosphatidylglycerophosphate (PGP). Sixth, phosphatidylglycerophosphatase and protein-tyrosine phosphatase dephosphorylates PGP to form phosphatidylglycerol (PG). Last, cardiolipin synthase catalyzes the synthesis of cardiolipin by transferring a phosphatidyl group from a second CDP-diacylglycerol to PG. It requires a divalent metal cation cofactor. Newly synthesized cardiolipins undergo remodeling, a process carried out by the enzyme tafazzin. A mutated tafazzin gene disrupts this post-synthetic remodeling and causes Barth syndrome (BTHS), an X-linked human disease (PMID: 16973164). BTHS patients seem to lack acyl specificity and consequently, many potential cardiolipin species can exist (PMID: 16226238).

## Steps
1. NADH + Dihydroxyacetone phosphate + Hydrogen Ion => NAD + Glycerol 3-phosphate; catalyst: Glycerol-3-phosphate dehydrogenase [NAD(+)], cytoplasmic (GPD1)
2. Isododecanoyl-CoA + Glycerol 3-phosphate => Coenzyme A + LPA(i-12:0/0:0); catalyst: Glycerol-3-phosphate acyltransferase 1, mitochondrial (GPAM)
3. LPA(i-12:0/0:0) + Anteisopentadecanoyl-CoA => Coenzyme A + PA(i-12:0/a-15:0); catalyst: 1-acyl-sn-glycerol-3-phosphate acyltransferase epsilon (AGPAT5)
4. Cytidine triphosphate + PA(i-12:0/a-15:0) => CDP-DG(i-12:0/a-15:0) + Pyrophosphate; catalyst: Phosphatidate cytidylyltransferase 2 (CDS2); EC 2.7.7.41
5. CDP-DG(i-12:0/a-15:0) + Glycerol 3-phosphate => Cytidine monophosphate + PGP(i-12:0/a-15:0); catalyst: CDP-diacylglycerol--glycerol-3-phosphate 3-phosphatidyltransferase, mitochondrial (PGS1); EC 2.7.8.5
6. Water + PGP(i-12:0/a-15:0) => PG(i-12:0/a-15:0) + Phosphate; catalyst: Phosphatidylglycerophosphatase and protein-tyrosine phosphatase 1 (PTPMT1)
7. PG(i-12:0/a-15:0) + CDP-DG(i-18:0/i-20:0) => Cytidine monophosphate + CL(i-12:0/a-15:0/i-18:0/i-20:0); catalyst: Cardiolipin synthase (CRLS1)

## Linked pathways
Glycolysis via Dihydroxyacetone phosphate

## Proteins
Phosphatidate cytidylyltransferase 2 (CDS2, O95674); Cardiolipin synthase (CRLS1, Q9UJA2); CDP-diacylglycerol--glycerol-3-phosphate 3-phosphatidyltransferase, mitochondrial (PGS1, Q32NB8); Glycerol-3-phosphate acyltransferase 1, mitochondrial (GPAM, Q9HCL2); Glycerol-3-phosphate dehydrogenase [NAD(+)], cytoplasmic (GPD1, P21695); Phosphatidylglycerophosphatase and protein-tyrosine phosphatase 1 (PTPMT1, Q8WUK0); 1-acyl-sn-glycerol-3-phosphate acyltransferase epsilon (AGPAT5, Q9NUQ2)

## Metabolites
Anteisopentadecanoyl-CoA; CDP-DG(i-12:0/a-15:0); CDP-DG(i-18:0/i-20:0); CL(i-12:0/a-15:0/i-18:0/i-20:0); Coenzyme A; Cytidine monophosphate; Cytidine triphosphate; Dihydroxyacetone phosphate; Glycerol 3-phosphate; Hydrogen Ion; Isododecanoyl-CoA; LPA(i-12:0/0:0); NAD; NADH; PA(i-12:0/a-15:0); PG(i-12:0/a-15:0); PGP(i-12:0/a-15:0); Phosphate; Pyrophosphate; Water

## References
PMID 16678169, PMID 21173190, PMID 22409430, PMID 18238778, PMID 16460752, PMID 24549054, PMID 7772607, PMID 14702039, PMID 17974005